A KEGG organism pathway
Organism: Heyndrickxia coagulans 2-6 (Prokaryotes > Bacteria > Bacilli > Heyndrickxia) (part 2 of 7)
Genes are placed on KEGG's reference pathway by orthology. The organism may not use every step.

Reaction sequence 8:
(9) L-Homocysteine <=> L-Methionine. 5-Methyltetrahydrofolate + L-Homocysteine <=> Tetrahydrofolate + L-Methionine (R00946, EC 2.1.1.13). Catalysed by 5-methyltetrahydrofolate--homocysteine methyltransferase: BCO26_0331; methionine synthase / methylenetetrahydrofolate reductase (NADH): BCO26_0330. Alternatively: 5-Methyltetrahydropteroyltri-L-glutamate + L-Homocysteine <=> Tetrahydropteroyltri-L-glutamate + L-Methionine (R04405, EC 2.1.1.14). Catalysed by 5-methyltetrahydropteroyltriglutamate--homocysteine methyltransferase: BCO26_2593.

Reaction sequence 9:
(1) GTP <=> 2,5-Diamino-6-(5-phospho-D-ribosylamino)pyrimidin-4(3H)-one. GTP + 4 H2O <=> Formate + 2,5-Diamino-6-(5-phospho-D-ribosylamino)pyrimidin-4(3H)-one + 2 Orthophosphate (R00425, EC 3.5.4.25). Catalysed by 3,4-dihydroxy 2-butanone 4-phosphate synthase / GTP cyclohydrolase II: BCO26_2958.
(2) 2,5-Diamino-6-(5-phospho-D-ribosylamino)pyrimidin-4(3H)-one <=> 5-Amino-6-(5'-phosphoribosylamino)uracil. 2,5-Diamino-6-(5-phospho-D-ribosylamino)pyrimidin-4(3H)-one + H2O <=> 5-Amino-6-(5'-phosphoribosylamino)uracil + Ammonia (R03459, EC 3.5.4.26). Catalysed by diaminohydroxyphosphoribosylaminopyrimidine deaminase / 5-amino-6-(5-phosphoribosylamino)uracil reductase: BCO26_2960.
(3) 5-Amino-6-(5'-phosphoribosylamino)uracil <=> 5-Amino-6-(5'-phospho-D-ribitylamino)uracil. 5-Amino-6-(5'-phospho-D-ribitylamino)uracil + NADP+ <=> 5-Amino-6-(5'-phosphoribosylamino)uracil + NADPH + H+ (R03458, EC 1.1.1.193). Catalysed by diaminohydroxyphosphoribosylaminopyrimidine deaminase / 5-amino-6-(5-phosphoribosylamino)uracil reductase: BCO26_2960.
(4) 5-Amino-6-(5'-phospho-D-ribitylamino)uracil <=> 5-Amino-6-(1-D-ribitylamino)uracil. 5-Amino-6-(5'-phospho-D-ribitylamino)uracil + H2O <=> 5-Amino-6-(1-D-ribitylamino)uracil + Orthophosphate (R07280, EC 3.1.3.104). Catalysed by 5-amino-6-(5-phospho-D-ribitylamino)uracil phosphatase: yitU (BCO26_0810).
(5) New starting compound: D-Ribulose 5-phosphate <=> L-3,4-Dihydroxybutan-2-one 4-phosphate. D-Ribulose 5-phosphate <=> L-3,4-Dihydroxybutan-2-one 4-phosphate + Formate (R07281, EC 4.1.99.12). Catalysed by 3,4-dihydroxy 2-butanone 4-phosphate synthase / GTP cyclohydrolase II: BCO26_2958.
(6) 5-Amino-6-(1-D-ribitylamino)uracil + L-3,4-Dihydroxybutan-2-one 4-phosphate <=> 6,7-Dimethyl-8-(D-ribityl)lumazine. 5-Amino-6-(1-D-ribitylamino)uracil + L-3,4-Dihydroxybutan-2-one 4-phosphate <=> 6,7-Dimethyl-8-(D-ribityl)lumazine + 2 H2O + Orthophosphate (R04457, EC 2.5.1.78). Catalysed by 6,7-dimethyl-8-ribityllumazine synthase: ribH (BCO26_2957).
(7) 6,7-Dimethyl-8-(D-ribityl)lumazine <=> Riboflavin. 2 6,7-Dimethyl-8-(D-ribityl)lumazine <=> Riboflavin + 5-Amino-6-(1-D-ribitylamino)uracil (R00066, EC 2.5.1.9). Catalysed by riboflavin synthase: BCO26_2959.
(8) Riboflavin <=> FMN. ATP + Riboflavin <=> ADP + FMN (R00549, EC 2.7.1.26). Catalysed by riboflavin kinase / FMN adenylyltransferase: ribF (BCO26_1182).
(9) FMN <=> FAD. ATP + FMN <=> Diphosphate + FAD (R00161, EC 2.7.7.2). Catalysed by riboflavin kinase / FMN adenylyltransferase: ribF.

Reaction sequence 10:
(1) Oxaloacetate <=> Phosphoenolpyruvate. ATP + Oxaloacetate <=> ADP + Phosphoenolpyruvate + CO2 (R00341, EC 4.1.1.49). Catalysed by phosphoenolpyruvate carboxykinase (ATP): BCO26_2067.
(2) Phosphoenolpyruvate <=> 2-Phospho-D-glycerate. Reaction R00658 (BCO26_2235), as in step 9 of reaction sequence 6.
(3) 2-Phospho-D-glycerate <=> 3-Phospho-D-glycerate. Reaction R01518 (BCO26_2237), as in step 8 of reaction sequence 6.
(4) 3-Phospho-D-glycerate <=> 3-Phospho-D-glyceroyl phosphate. Reaction R01512 (BCO26_2239), as in step 7 of reaction sequence 6.
(5) 3-Phospho-D-glyceroyl phosphate <=> D-Glyceraldehyde 3-phosphate. Reaction R01061 (BCO26_2240, BCO26_1956), as in step 6 of reaction sequence 6. Alternatively: Reaction R01063 (BCO26_1956), as in step 6 of reaction sequence 6.
(6) D-Glyceraldehyde 3-phosphate <=> Glycerone phosphate. Reaction R01015 (tpiA), as in step 5 of reaction sequence 6.
(7) Glycerone phosphate + D-Glyceraldehyde 3-phosphate <=> D-Fructose 1,6-bisphosphate. Reaction R01068 (BCO26_2530, BCO26_2820), as in step 4 of reaction sequence 6.
(8) D-Fructose 1,6-bisphosphate <=> D-Fructose 6-phosphate. D-Fructose 1,6-bisphosphate + H2O <=> D-Fructose 6-phosphate + Orthophosphate (R00762, EC 3.1.3.11). Catalysed by fructose-1,6-bisphosphatase II: glpX (BCO26_2817).

Reaction sequence 11:
(1) Chorismate <=> Isochorismate (R01717, EC 5.4.4.2). Catalysed by menaquinone-specific isochorismate synthase: menF (BCO26_2091).
(2) Isochorismate <=> 2-Succinyl-5-enolpyruvyl-6-hydroxy-3-cyclohexene-1-carboxylate. Isochorismate + 2-Oxoglutarate <=> 2-Succinyl-5-enolpyruvyl-6-hydroxy-3-cyclohexene-1-carboxylate + CO2 (R08165, EC 2.2.1.9). Catalysed by 2-succinyl-5-enolpyruvyl-6-hydroxy-3-cyclohexene-1-carboxylate synthase: BCO26_2090.
(3) 2-Succinyl-5-enolpyruvyl-6-hydroxy-3-cyclohexene-1-carboxylate <=> (1R,6R)-6-Hydroxy-2-succinylcyclohexa-2,4-diene-1-carboxylate. 2-Succinyl-5-enolpyruvyl-6-hydroxy-3-cyclohexene-1-carboxylate <=> (1R,6R)-6-Hydroxy-2-succinylcyclohexa-2,4-diene-1-carboxylate + Pyruvate (R08166, EC 4.2.99.20). Catalysed by 2-succinyl-6-hydroxy-2,4-cyclohexadiene-1-carboxylate synthase: BCO26_2089.
(4) (1R,6R)-6-Hydroxy-2-succinylcyclohexa-2,4-diene-1-carboxylate <=> 2-Succinylbenzoate. 2-Succinylbenzoate + H2O <=> (1R,6R)-6-Hydroxy-2-succinylcyclohexa-2,4-diene-1-carboxylate (R04031, EC 4.2.1.113). Catalysed by o-succinylbenzoate synthase: BCO26_2086.
(5) 2-Succinylbenzoate <=> 2-Succinylbenzoyl-CoA. ATP + 2-Succinylbenzoate + CoA <=> AMP + Diphosphate + 2-Succinylbenzoyl-CoA (R04030, EC 6.2.1.26). Catalysed by o-succinylbenzoate---CoA ligase: BCO26_2087.
(6) 2-Succinylbenzoyl-CoA <=> 1,4-Dihydroxy-2-naphthoyl-CoA. 2-Succinylbenzoyl-CoA <=> 1,4-Dihydroxy-2-naphthoyl-CoA + H2O (R07263, EC 4.1.3.36). Catalysed by naphthoate synthase: menB (BCO26_2088).
(7) 1,4-Dihydroxy-2-naphthoyl-CoA <=> 1,4-Dihydroxy-2-naphthoate. 1,4-Dihydroxy-2-naphthoyl-CoA + H2O <=> 1,4-Dihydroxy-2-naphthoate + CoA (R07262, EC 3.1.2.28). Catalysed by 1,4-dihydroxy-2-naphthoyl-CoA hydrolase: BCO26_2160.
(8) 1,4-Dihydroxy-2-naphthoate + all-trans-Polyprenyl diphosphate <=> Demethylmenaquinol. all-trans-Polyprenyl diphosphate + 1,4-Dihydroxy-2-naphthoate <=> Demethylmenaquinol + Diphosphate + CO2 (R10757, EC 2.5.1.74). Catalysed by 1,4-dihydroxy-2-naphthoate polyprenyltransferase: BCO26_2092.
(9) Demethylmenaquinol <=> Menaquinol. Demethylmenaquinol + S-Adenosyl-L-methionine <=> Menaquinol + S-Adenosyl-L-homocysteine (R09736, EC 2.1.1.163). Catalysed by demethylmenaquinone methyltransferase / 2-methoxy-6-polyprenyl-1,4-benzoquinol methylase: ubiE (BCO26_1558).

Reaction sequence 12:
(1) D-Glyceraldehyde 3-phosphate + Pyruvate <=> 1-Deoxy-D-xylulose 5-phosphate. Pyruvate + D-Glyceraldehyde 3-phosphate <=> 1-Deoxy-D-xylulose 5-phosphate + CO2 (R05636, EC 2.2.1.7). Catalysed by 1-deoxy-D-xylulose-5-phosphate synthase: BCO26_1651.
(2) 1-Deoxy-D-xylulose 5-phosphate <=> 2-C-Methyl-D-erythritol 4-phosphate. 2-C-Methyl-D-erythritol 4-phosphate + NADP+ <=> 1-Deoxy-D-xylulose 5-phosphate + NADPH + H+ (R05688, EC 1.1.1.267). Catalysed by 1-deoxy-D-xylulose-5-phosphate reductoisomerase: BCO26_1168.
(3) 2-C-Methyl-D-erythritol 4-phosphate <=> 4-(Cytidine 5'-diphospho)-2-C-methyl-D-erythritol. 2-C-Methyl-D-erythritol 4-phosphate + CTP <=> 4-(Cytidine 5'-diphospho)-2-C-methyl-D-erythritol + Diphosphate (R05633, EC 2.7.7.60). Catalysed by 2-C-methyl-D-erythritol 4-phosphate cytidylyltransferase: ispD (BCO26_0094).
(4) 4-(Cytidine 5'-diphospho)-2-C-methyl-D-erythritol <=> 2-Phospho-4-(cytidine 5'-diphospho)-2-C-methyl-D-erythritol. 4-(Cytidine 5'-diphospho)-2-C-methyl-D-erythritol + ATP <=> 2-Phospho-4-(cytidine 5'-diphospho)-2-C-methyl-D-erythritol + ADP (R05634, EC 2.7.1.148). Catalysed by 4-diphosphocytidyl-2-C-methyl-D-erythritol kinase: BCO26_0030.
(5) 2-Phospho-4-(cytidine 5'-diphospho)-2-C-methyl-D-erythritol <=> 2-C-Methyl-D-erythritol 2,4-cyclodiphosphate. 2-Phospho-4-(cytidine 5'-diphospho)-2-C-methyl-D-erythritol <=> 2-C-Methyl-D-erythritol 2,4-cyclodiphosphate + CMP (R05637, EC 4.6.1.12). Catalysed by 2-C-methyl-D-erythritol 2,4-cyclodiphosphate synthase: ispF (BCO26_0095).
(6) 2-C-Methyl-D-erythritol 2,4-cyclodiphosphate <=> 1-Hydroxy-2-methyl-2-butenyl 4-diphosphate. 2-C-Methyl-D-erythritol 2,4-cyclodiphosphate + 2 Reduced ferredoxin <=> 1-Hydroxy-2-methyl-2-butenyl 4-diphosphate + H2O + 2 Oxidized ferredoxin (R08689, EC 1.17.7.1). Catalysed by (E)-4-hydroxy-3-methylbut-2-enyl-diphosphate synthase: BCO26_1708. Alternatively: 1-Hydroxy-2-methyl-2-butenyl 4-diphosphate + H2O + Oxidized flavodoxin <=> 2-C-Methyl-D-erythritol 2,4-cyclodiphosphate + Reduced flavodoxin (R10859, EC 1.17.7.3). Catalysed by (E)-4-hydroxy-3-methylbut-2-enyl-diphosphate synthase: BCO26_1708.
(7) 1-Hydroxy-2-methyl-2-butenyl 4-diphosphate <=> Isopentenyl diphosphate. 1-Hydroxy-2-methyl-2-butenyl 4-diphosphate + 2 Reduced ferredoxin + 2 H+ <=> Isopentenyl diphosphate + 2 Oxidized ferredoxin + H2O (R05884, EC 1.17.7.4). Catalysed by 4-hydroxy-3-methylbut-2-en-1-yl diphosphate reductase: ispH (BCO26_1720).
(8) Isopentenyl diphosphate <=> Dimethylallyl diphosphate (R01123, EC 5.3.3.2). Catalysed by isopentenyl-diphosphate Delta-isomerase: BCO26_2462.

Reaction sequence 13:
(1) L-Glutamyl-tRNA(Glu) <=> (S)-4-Amino-5-oxopentanoate. L-Glutamyl-tRNA(Glu) + NADPH + H+ <=> (S)-4-Amino-5-oxopentanoate + tRNA(Glu) + NADP+ (R04109, EC 1.2.1.70). Catalysed by glutamyl-tRNA reductase: BCO26_1887.
(2) (S)-4-Amino-5-oxopentanoate <=> 5-Aminolevulinate. 5-Aminolevulinate <=> (S)-4-Amino-5-oxopentanoate (R02272, EC 5.4.3.8). Catalysed by glutamate-1-semialdehyde 2,1-aminomutase: hemL (BCO26_1882), BCO26_2313.
(3) 5-Aminolevulinate <=> Porphobilinogen. 2 5-Aminolevulinate <=> Porphobilinogen + 2 H2O (R00036, EC 4.2.1.24). Catalysed by porphobilinogen synthase: BCO26_1883.
(4) Porphobilinogen <=> Hydroxymethylbilane. 4 Porphobilinogen + H2O <=> Hydroxymethylbilane + 4 Ammonia (R00084, EC 2.5.1.61). Catalysed by hydroxymethylbilane synthase: BCO26_1885.
(5) Hydroxymethylbilane <=> Uroporphyrinogen III. Hydroxymethylbilane <=> Uroporphyrinogen III + H2O (R03165, EC 4.2.1.75). Catalysed by uroporphyrinogen-III synthase: BCO26_1884.
(6) Uroporphyrinogen III <=> Coproporphyrinogen III. Uroporphyrinogen III <=> Coproporphyrinogen III + 4 CO2 (R03197, EC 4.1.1.37). Catalysed by uroporphyrinogen decarboxylase: BCO26_0777.
(7) Coproporphyrinogen III <=> Coproporphyrin III. Coproporphyrinogen III + 3 Oxygen <=> Coproporphyrin III + 3 Hydrogen peroxide (R04178, EC 1.3.3.15). Catalysed by protoporphyrinogen/coproporphyrinogen III oxidase: BCO26_0695, BCO26_0779.
(8) Coproporphyrin III <=> Fe-coproporphyrin III. Fe-coproporphyrin III + 2 H+ <=> Coproporphyrin III + Fe2+ (R11329, EC 4.99.1.9). Catalysed by protoporphyrin/coproporphyrin ferrochelatase: BCO26_0778.
(9) Fe-coproporphyrin III <=> Heme. Fe-coproporphyrin III + 2 Hydrogen peroxide <=> Heme + 2 CO2 + 4 H2O (R11522, EC 1.3.98.5). Catalysed by hydrogen peroxide-dependent heme synthase: BCO26_2853.

Reaction sequence 14:
(1) ADP <=> dADP. dADP + Thioredoxin disulfide + H2O <=> Thioredoxin + ADP (R02017, EC 1.17.4.1). Catalysed by ribonucleoside-diphosphate reductase alpha chain: BCO26_0219, BCO26_1679; ribonucleoside-diphosphate reductase beta chain: nrdF (BCO26_0221).
(2) dADP <=> dATP. ATP + dADP <=> ADP + dATP (R01137, EC 2.7.4.6). Catalysed by nucleoside-diphosphate kinase: BCO26_1556.
(3) New starting compound: GDP <=> dGDP. dGDP + Thioredoxin disulfide + H2O <=> GDP + Thioredoxin (R02019, EC 1.17.4.1). Catalysed by ribonucleoside-diphosphate reductase alpha chain: BCO26_0219, BCO26_1679; ribonucleoside-diphosphate reductase beta chain: nrdF.
(4) dGDP <=> dGTP. ATP + dGDP <=> ADP + dGTP (R01857, EC 2.7.4.6). Catalysed by nucleoside-diphosphate kinase: BCO26_1556.
(5) New starting compound: CDP <=> dCDP. dCDP + Thioredoxin disulfide + H2O <=> Thioredoxin + CDP (R02024, EC 1.17.4.1). Catalysed by ribonucleoside-diphosphate reductase alpha chain: BCO26_0219, BCO26_1679; ribonucleoside-diphosphate reductase beta chain: nrdF.
(6) dCDP <=> dCTP. ATP + dCDP <=> ADP + dCTP (R02326, EC 2.7.4.6). Catalysed by nucleoside-diphosphate kinase: BCO26_1556.
(7) New starting compound: UDP <=> dUDP. dUDP + Thioredoxin disulfide + H2O <=> Thioredoxin + UDP (R02018, EC 1.17.4.1). Catalysed by ribonucleoside-diphosphate reductase alpha chain: BCO26_0219, BCO26_1679; ribonucleoside-diphosphate reductase beta chain: nrdF.
(8) dUDP <=> dUTP. ATP + dUDP <=> ADP + dUTP (R02331, EC 2.7.4.6). Catalysed by nucleoside-diphosphate kinase: BCO26_1556.

Reaction sequence 15:
(1) L-Glutamyl-tRNA(Glu) <=> (S)-4-Amino-5-oxopentanoate. Reaction R04109 (BCO26_1887), as in step 1 of reaction sequence 13.
(2) (S)-4-Amino-5-oxopentanoate <=> 5-Aminolevulinate. Reaction R02272 (hemL, BCO26_2313), as in step 2 of reaction sequence 13.
(3) 5-Aminolevulinate <=> Porphobilinogen. Reaction R00036 (BCO26_1883), as in step 3 of reaction sequence 13.
(4) Porphobilinogen <=> Hydroxymethylbilane. Reaction R00084 (BCO26_1885), as in step 4 of reaction sequence 13.
(5) Hydroxymethylbilane <=> Uroporphyrinogen III. Reaction R03165 (BCO26_1884), as in step 5 of reaction sequence 13.
(6) Uroporphyrinogen III <=> Precorrin 2. 2 S-Adenosyl-L-methionine + Uroporphyrinogen III <=> 2 S-Adenosyl-L-homocysteine + Precorrin 2 (R03194, EC 2.1.1.107). Catalysed by uroporphyrin-III C-methyltransferase: BCO26_0244.
(7) Precorrin 2 <=> Sirohydrochlorin. Precorrin 2 + NAD+ <=> Sirohydrochlorin + NADH + H+ (R03947, EC 1.3.1.76). Catalysed by precorrin-2 dehydrogenase: BCO26_0246.
(8) Sirohydrochlorin <=> Siroheme. Siroheme + 2 H+ <=> Fe2+ + Sirohydrochlorin (R02864, EC 4.99.1.4). Catalysed by sirohydrochlorin ferrochelatase: BCO26_0245.

Reaction sequence 16:
(1) GTP <=> Formamidopyrimidine nucleoside triphosphate. Reaction R00428 (folE), as in step 1 of reaction sequence 3.
(2) Formamidopyrimidine nucleoside triphosphate <=> 2,5-Diaminopyrimidine nucleoside triphosphate. Reaction R05046 (folE), as in step 2 of reaction sequence 3.
(3) 2,5-Diaminopyrimidine nucleoside triphosphate <=> 2,5-Diamino-6-(5'-triphosphoryl-3',4'-trihydroxy-2'-oxopentyl)-amino-4-oxopyrimidine. Reaction R05048 (folE), as in step 3 of reaction sequence 3.
(4) 2,5-Diamino-6-(5'-triphosphoryl-3',4'-trihydroxy-2'-oxopentyl)-amino-4-oxopyrimidine <=> 7,8-Dihydroneopterin 3'-triphosphate. Reaction R04639 (folE), as in step 4 of reaction sequence 3.
(5) 7,8-Dihydroneopterin 3'-triphosphate <=> 6-Carboxy-5,6,7,8-tetrahydropterin. 7,8-Dihydroneopterin 3'-triphosphate + H2O <=> 6-Carboxy-5,6,7,8-tetrahydropterin + Acetaldehyde + Triphosphate (R09959, EC 4.1.2.50). Catalysed by 6-pyruvoyltetrahydropterin/6-carboxytetrahydropterin synthase: BCO26_1068.
(6) 6-Carboxy-5,6,7,8-tetrahydropterin <=> 7-Carboxy-7-carbaguanine. 6-Carboxy-5,6,7,8-tetrahydropterin <=> 7-Carboxy-7-carbaguanine + Ammonia (R10002, EC 4.3.99.3). Catalysed by 7-carboxy-7-deazaguanine synthase: BCO26_1069.
(7) 7-Carboxy-7-carbaguanine <=> 7-Cyano-7-carbaguanine. 2 ATP + Ammonia + 7-Carboxy-7-carbaguanine <=> 2 AMP + 2 Diphosphate + 7-Cyano-7-carbaguanine (R09978, EC 6.3.4.20). Catalysed by 7-cyano-7-deazaguanine synthase: queC (BCO26_1940).
(8) 7-Cyano-7-carbaguanine <=> 7-Aminomethyl-7-carbaguanine. 7-Aminomethyl-7-carbaguanine + 2 NADP+ <=> 7-Cyano-7-carbaguanine + 2 NADPH + 2 H+ (R07605, EC 1.7.1.13). Catalysed by 7-cyano-7-deazaguanine reductase: BCO26_2918.

Reaction sequence 17 (genes listed for only part of it):
(1) Oxaloacetate + Propanoyl-CoA <=> 2-Methylcitrate. 2-Methylcitrate + CoA <=> Propanoyl-CoA + Oxaloacetate + H2O (R00931, EC 2.3.3.5). Catalysed by 2-methylcitrate synthase: BCO26_1964.
(2) 2-Methylcitrate <=> 2-Methyl-trans-aconitate. Reaction R11263. No gene is listed for this step.
(3) 2-Methyl-trans-aconitate <=> (Z)-But-2-ene-1,2,3-tricarboxylate. Reaction R11264. No gene is listed for this step.
Alternative to steps 2-3: 2-Methylcitrate <=> (Z)-But-2-ene-1,2,3-tricarboxylate. 2-Methylcitrate <=> (Z)-But-2-ene-1,2,3-tricarboxylate + H2O (R04424, EC 4.2.1.79). Catalysed by 2-methylcitrate dehydratase: prpD (BCO26_0546).
(4) (Z)-But-2-ene-1,2,3-tricarboxylate <=> (2S,3R)-3-Hydroxybutane-1,2,3-tricarboxylate. (2S,3R)-3-Hydroxybutane-1,2,3-tricarboxylate <=> (Z)-But-2-ene-1,2,3-tricarboxylate + H2O (R04425, EC 4.2.1.99). Catalysed by aconitate hydratase A / 2-methylisocitrate dehydratase: citB.
(5) (2S,3R)-3-Hydroxybutane-1,2,3-tricarboxylate <=> Succinate. (2S,3R)-3-Hydroxybutane-1,2,3-tricarboxylate <=> Pyruvate + Succinate (R00409, EC 4.1.3.30). Catalysed by isocitrate/methylisocitrate lyase: BCO26_2643; methylisocitrate lyase: BCO26_0547.
(6) Succinate <=> Fumarate. Reaction R02164 (sdhA, BCO26_1910, sdhC), as in step 8 of reaction sequence 2.
(7) Fumarate <=> (S)-Malate. Reaction R01082 (fumC), as in step 9 of reaction sequence 2.
(8) (S)-Malate <=> Oxaloacetate. Reaction R00342 (BCO26_1962), as in step 10 of reaction sequence 2. Alternatively: Reaction R00361 (BCO26_2932), as in step 10 of reaction sequence 2.

Reaction sequence 18:
(1) Phosphoenolpyruvate + D-Erythrose 4-phosphate <=> 2-Dehydro-3-deoxy-D-arabino-heptonate 7-phosphate. Phosphoenolpyruvate + D-Erythrose 4-phosphate + H2O <=> 2-Dehydro-3-deoxy-D-arabino-heptonate 7-phosphate + Orthophosphate (R01826, EC 2.5.1.54). Catalysed by 3-deoxy-7-phosphoheptulonate synthase / chorismate mutase: BCO26_2027.
(2) 2-Dehydro-3-deoxy-D-arabino-heptonate 7-phosphate <=> 3-Dehydroquinate. 2-Dehydro-3-deoxy-D-arabino-heptonate 7-phosphate <=> 3-Dehydroquinate + Orthophosphate (R03083, EC 4.2.3.4). Catalysed by 3-dehydroquinate synthase: BCO26_1553.
(3) 3-Dehydroquinate <=> 3-Dehydroshikimate. 3-Dehydroquinate <=> 3-Dehydroshikimate + H2O (R03084, EC 4.2.1.10). Catalysed by 3-dehydroquinate dehydratase II: BCO26_1671.
(4) 3-Dehydroshikimate <=> Shikimate. Shikimate + NADP+ <=> 3-Dehydroshikimate + NADPH + H+ (R02413, EC 1.1.1.25). Catalysed by shikimate dehydrogenase: aroE (BCO26_1764).
(5) Shikimate <=> Shikimate 3-phosphate. ATP + Shikimate <=> ADP + Shikimate 3-phosphate (R02412, EC 2.7.1.71). Catalysed by shikimate kinase: aroK (BCO26_1687).
(6) Shikimate 3-phosphate <=> 5-O-(1-Carboxyvinyl)-3-phosphoshikimate. Phosphoenolpyruvate + Shikimate 3-phosphate <=> Orthophosphate + 5-O-(1-Carboxyvinyl)-3-phosphoshikimate (R03460, EC 2.5.1.19). Catalysed by 3-phosphoshikimate 1-carboxyvinyltransferase: aroE (BCO26_1549).
(7) 5-O-(1-Carboxyvinyl)-3-phosphoshikimate <=> Chorismate. 5-O-(1-Carboxyvinyl)-3-phosphoshikimate <=> Chorismate + Orthophosphate (R01714, EC 4.2.3.5). Catalysed by chorismate synthase: BCO26_1554.

Reaction sequence 19:
(1) D-Fructose 6-phosphate <=> D-Glucosamine 6-phosphate. L-Glutamine + D-Fructose 6-phosphate <=> L-Glutamate + D-Glucosamine 6-phosphate (R00768, EC 2.6.1.16). Catalysed by glutamine---fructose-6-phosphate transaminase (isomerizing): BCO26_0179, BCO26_0255.
(2) D-Glucosamine 6-phosphate <=> alpha-D-Glucosamine 1-phosphate. alpha-D-Glucosamine 1-phosphate <=> D-Glucosamine 6-phosphate (R02060, EC 5.4.2.10). Catalysed by phosphoglucosamine mutase: BCO26_0177.
(3) alpha-D-Glucosamine 1-phosphate <=> N-Acetyl-alpha-D-glucosamine 1-phosphate. Acetyl-CoA + alpha-D-Glucosamine 1-phosphate <=> CoA + N-Acetyl-alpha-D-glucosamine 1-phosphate (R05332, EC 2.3.1.157). Catalysed by bifunctional UDP-N-acetylglucosamine pyrophosphorylase / glucosamine-1-phosphate N-acetyltransferase: BCO26_0036.
(4) N-Acetyl-alpha-D-glucosamine 1-phosphate <=> UDP-N-acetyl-alpha-D-glucosamine. UTP + N-Acetyl-alpha-D-glucosamine 1-phosphate <=> Diphosphate + UDP-N-acetyl-alpha-D-glucosamine (R00416, EC 2.7.7.23). Catalysed by bifunctional UDP-N-acetylglucosamine pyrophosphorylase / glucosamine-1-phosphate N-acetyltransferase: BCO26_0036.
(5) UDP-N-acetyl-alpha-D-glucosamine <=> UDP-N-acetyl-3-(1-carboxyvinyl)-D-glucosamine. Phosphoenolpyruvate + UDP-N-acetyl-alpha-D-glucosamine <=> UDP-N-acetyl-3-(1-carboxyvinyl)-D-glucosamine + Orthophosphate (R00660, EC 2.5.1.7). Catalysed by UDP-N-acetylglucosamine 1-carboxyvinyltransferase: BCO26_2790, BCO26_2818.
(6) UDP-N-acetyl-3-(1-carboxyvinyl)-D-glucosamine <=> UDP-N-acetylmuramate. UDP-N-acetylmuramate + NAD+ <=> UDP-N-acetyl-3-(1-carboxyvinyl)-D-glucosamine + NADH + H+ (R03191, EC 1.3.1.98). Catalysed by UDP-N-acetylmuramate dehydrogenase: BCO26_1444. Alternatively: UDP-N-acetylmuramate + NADP+ <=> UDP-N-acetyl-3-(1-carboxyvinyl)-D-glucosamine + NADPH + H+ (R03192, EC 1.3.1.98). Catalysed by UDP-N-acetylmuramate dehydrogenase: BCO26_1444.

Reaction sequence 20:
(1) Chorismate <=> Anthranilate. Chorismate + Ammonia <=> Anthranilate + Pyruvate + H2O (R00985, EC 4.1.3.27). Catalysed by anthranilate synthase component I: BCO26_2349; anthranilate synthase component II: BCO26_2348. Alternatively: Chorismate + L-Glutamine <=> Anthranilate + Pyruvate + L-Glutamate (R00986, EC 4.1.3.27). Catalysed by anthranilate synthase component I: BCO26_2349; anthranilate synthase component II: BCO26_2348.
(2) Anthranilate <=> N-(5-Phospho-D-ribosyl)anthranilate. N-(5-Phospho-D-ribosyl)anthranilate + Diphosphate <=> Anthranilate + 5-Phospho-alpha-D-ribose 1-diphosphate (R01073, EC 2.4.2.18). Catalysed by anthranilate phosphoribosyltransferase: trpD (BCO26_2347).
(3) N-(5-Phospho-D-ribosyl)anthranilate <=> 1-(2-Carboxyphenylamino)-1-deoxy-D-ribulose 5-phosphate (R03509, EC 5.3.1.24). Catalysed by indole-3-glycerol phosphate synthase / phosphoribosylanthranilate isomerase: trp1 (BCO26_2346).
(4) 1-(2-Carboxyphenylamino)-1-deoxy-D-ribulose 5-phosphate <=> Indoleglycerol phosphate. 1-(2-Carboxyphenylamino)-1-deoxy-D-ribulose 5-phosphate <=> Indoleglycerol phosphate + CO2 + H2O (R03508, EC 4.1.1.48). Catalysed by indole-3-glycerol phosphate synthase / phosphoribosylanthranilate isomerase: trp1.
(5) Indoleglycerol phosphate <=> L-Tryptophan. L-Serine + Indoleglycerol phosphate <=> L-Tryptophan + D-Glyceraldehyde 3-phosphate + H2O (R02722, EC 4.2.1.20). Catalysed by tryptophan synthase alpha chain: trpA (BCO26_2344); tryptophan synthase beta chain: trpB (BCO26_2345).

Reaction sequence 21:
(1) Acetyl-CoA + Oxaloacetate <=> Citrate. Reaction R00351 (mmgD, BCO26_1964), as in step 1 of reaction sequence 2.
(2) Citrate <=> cis-Aconitate. Reaction R01325 (citB), as in step 2 of reaction sequence 2.
(3) cis-Aconitate <=> Isocitrate. Reaction R01900 (citB), as in step 2 of reaction sequence 2.
(4) Isocitrate <=> Glyoxylate. Isocitrate <=> Succinate + Glyoxylate (R00479, EC 4.1.3.1). Catalysed by isocitrate/methylisocitrate lyase: BCO26_2643.
(5) Acetyl-CoA + Glyoxylate <=> (S)-Malate. (S)-Malate + CoA <=> Acetyl-CoA + H2O + Glyoxylate (R00472, EC 2.3.3.9). Catalysed by malate synthase: BCO26_2644.
(6) (S)-Malate <=> Oxaloacetate. Reaction R00342 (BCO26_1962), as in step 10 of reaction sequence 2.

Reaction sequence 22:
(1) L-Methionine <=> S-Adenosyl-L-methionine. Orthophosphate + Diphosphate + S-Adenosyl-L-methionine <=> ATP + L-Methionine + H2O (R00177, EC 2.5.1.6). Catalysed by S-adenosylmethionine synthetase: BCO26_2066.
(2) S-Adenosyl-L-methionine <=> S-Adenosyl-L-homocysteine (R10404, EC 2.1.1.-). Catalysed by putative AdoMet-dependent methyltransferase: BCO26_2433.
(3) S-Adenosyl-L-homocysteine <=> S-Ribosyl-L-homocysteine. S-Adenosyl-L-homocysteine + H2O <=> S-Ribosyl-L-homocysteine + Adenine (R00194, EC 3.2.2.9). Catalysed by adenosylhomocysteine nucleosidase: BCO26_1793.
(4) S-Ribosyl-L-homocysteine <=> L-Homocysteine. S-Ribosyl-L-homocysteine <=> (S)-4,5-Dihydroxypentane-2,3-dione + L-Homocysteine (R01291, EC 4.4.1.21). Catalysed by S-ribosylhomocysteine lyase: BCO26_2432.
(5) L-Homocysteine <=> L-Cystathionine. O-Acetyl-L-serine + L-Homocysteine <=> L-Cystathionine + Acetate (R10305, EC 2.5.1.134). Catalysed by cystathionine beta-synthase (O-acetyl-L-serine): BCO26_2431.
(6) L-Cystathionine <=> L-Cysteine. L-Cystathionine + H2O <=> L-Cysteine + Ammonia + 2-Oxobutanoate (R01001, EC 4.4.1.1). Catalysed by cystathionine gamma-lyase / homocysteine desulfhydrase: BCO26_2430.

Reaction sequence 23:
(1) UDP <=> dUDP. Reaction R02018 (BCO26_0219, BCO26_1679, nrdF), as in step 7 of reaction sequence 14.
(2) dUDP <=> dUTP. Reaction R02331 (BCO26_1556), as in step 8 of reaction sequence 14.
(3) dUTP <=> dUMP. dUTP + H2O <=> dUMP + Diphosphate (R02100, EC 3.6.1.23). Catalysed by dUTP diphosphatase: BCO26_1944.
(4) dUMP <=> dTMP. dUMP + 5,10-Methylenetetrahydrofolate <=> Dihydrofolate + dTMP (R02101, EC 2.1.1.45). Catalysed by thymidylate synthase: BCO26_1245.
(5) dTMP <=> dTDP. ATP + dTMP <=> ADP + dTDP (R02094, EC 2.7.4.9). Catalysed by dTMP kinase: BCO26_0013.
(6) dTDP <=> dTTP. ATP + dTDP <=> ADP + dTTP (R02093, EC 2.7.4.6). Catalysed by nucleoside-diphosphate kinase: BCO26_1556.

Reaction sequence 24:
(1) L-Glutamate <=> N-Acetyl-L-glutamate. Acetyl-CoA + L-Glutamate <=> CoA + N-Acetyl-L-glutamate (R00259, EC 2.3.1.1). Catalysed by glutamate N-acetyltransferase / amino-acid N-acetyltransferase: argJ (BCO26_1478).
(2) N-Acetyl-L-glutamate <=> N-Acetyl-L-glutamate 5-phosphate. ATP + N-Acetyl-L-glutamate <=> ADP + N-Acetyl-L-glutamate 5-phosphate (R02649, EC 2.7.2.8). Catalysed by acetylglutamate kinase: BCO26_1477.
(3) N-Acetyl-L-glutamate 5-phosphate <=> N-Acetyl-L-glutamate 5-semialdehyde. N-Acetyl-L-glutamate 5-semialdehyde + Orthophosphate + NADP+ <=> N-Acetyl-L-glutamate 5-phosphate + NADPH + H+ (R03443, EC 1.2.1.38). Catalysed by N-acetyl-gamma-glutamyl-phosphate reductase: BCO26_1479.
(4) N-Acetyl-L-glutamate 5-semialdehyde <=> N-Acetylornithine. N-Acetylornithine + 2-Oxoglutarate <=> N-Acetyl-L-glutamate 5-semialdehyde + L-Glutamate (R02283, EC 2.6.1.11). Catalysed by acetylornithine/N-succinyldiaminopimelate aminotransferase: argD (BCO26_1476).
(5) N-Acetylornithine <=> L-Ornithine. N-Acetylornithine + L-Glutamate <=> L-Ornithine + N-Acetyl-L-glutamate (R02282, EC 2.3.1.35). Catalysed by glutamate N-acetyltransferase / amino-acid N-acetyltransferase: argJ.

Reaction sequence 25:
(1) IMP <=> Xanthosine 5'-phosphate. IMP + NAD+ + H2O <=> Xanthosine 5'-phosphate + NADH + H+ (R01130, EC 1.1.1.205). Catalysed by IMP dehydrogenase: guaB (BCO26_0069).
(2) Xanthosine 5'-phosphate <=> GMP. ATP + Xanthosine 5'-phosphate + Ammonia <=> AMP + Diphosphate + GMP (R01230, EC 6.3.5.2). Catalysed by GMP synthase (glutamine-hydrolysing): guaA (BCO26_2716). Alternatively: ATP + Xanthosine 5'-phosphate + L-Glutamine + H2O <=> AMP + Diphosphate + GMP + L-Glutamate (R01231, EC 6.3.5.2). Catalysed by GMP synthase (glutamine-hydrolysing): guaA.
(3) GMP <=> GDP. ATP + GMP <=> ADP + GDP (R00332, EC 2.7.4.8). Catalysed by guanylate kinase: BCO26_1076.
(4) GDP <=> GTP. ATP + GDP <=> ADP + GTP (R00330, EC 2.7.4.6). Catalysed by nucleoside-diphosphate kinase: BCO26_1556.

Reaction sequence 26:
(1) UMP <=> UDP. ATP + UMP <=> ADP + UDP (R00158, EC 2.7.4.22). Catalysed by uridylate kinase: BCO26_1164.
(2) UDP <=> UTP. ATP + UDP <=> ADP + UTP (R00156, EC 2.7.4.6). Catalysed by nucleoside-diphosphate kinase: BCO26_1556.
(3) UTP <=> CTP. ATP + UTP + Ammonia <=> ADP + Orthophosphate + CTP (R00571, EC 6.3.4.2). Catalysed by CTP synthase: BCO26_2827. Alternatively: ATP + UTP + L-Glutamine + H2O <=> ADP + Orthophosphate + CTP + L-Glutamate (R00573, EC 6.3.4.2). Catalysed by CTP synthase: BCO26_2827.
(4) CTP <=> CDP. ATP + CDP <=> ADP + CTP (R00570, EC 2.7.4.6). Catalysed by nucleoside-diphosphate kinase: BCO26_1556.

Reaction sequence 27:
(1) beta-D-Glucose 6-phosphate <=> D-Glucono-1,5-lactone 6-phosphate. beta-D-Glucose 6-phosphate + NADP+ <=> D-Glucono-1,5-lactone 6-phosphate + NADPH + H+ (R02736, EC 1.1.1.363, 1.1.1.49). Catalysed by glucose-6-phosphate 1-dehydrogenase: BCO26_1630. Alternatively: beta-D-Glucose 6-phosphate + NAD+ <=> D-Glucono-1,5-lactone 6-phosphate + NADH + H+ (R10907, EC 1.1.1.363). Catalysed by glucose-6-phosphate 1-dehydrogenase: BCO26_1630.
(2) D-Glucono-1,5-lactone 6-phosphate <=> 6-Phospho-D-gluconate. D-Glucono-1,5-lactone 6-phosphate + H2O <=> 6-Phospho-D-gluconate (R02035, EC 3.1.1.31). Catalysed by 6-phosphogluconolactonase: BCO26_0536.

This pathway is Metabolic pathways - Heyndrickxia coagulans 2-6.
KEGG pathway bck01100
